pentalenolactone biosynthesis in Streptomyces coelicolor A3(2)
Subsystem of scoGEM, a genome-scale metabolic model of Streptomyces coelicolor A3(2). It holds 2 reactions and 4 genes.
The model file names no subsystems; reactions are grouped by the subsystem or pathway that their identifiers have in BiGG, VMH, KEGG or MetaCyc, so a group may be only a fragment of its pathway.

1. 1-deoxy-11-oxopentalenate oxygenase (11OXPENT), EC 1.14.13.170
   1-deoxy-11-oxopentalenate + H+ + NADPH + O2 -> H2O + NADP+ + pentalenolactoneD  (cytoplasm)
   Genes: SCO0300

2. pentalenolactone synthase (PTLACS), EC 1.14.19.8
   2 Reduced ferredoxin + 2 H+ + O2 + pentalenolactoneF -> 2 Oxidized ferredoxin + 2 H2O + pentalenolactone  (cytoplasm)
   Genes: SCO3099 or SCO3636 or SCO3770

Genes: SCO0300, SCO3099, SCO3636, SCO3770